bile acids degradation in Streptococcus constellatus subsp. constellatus
Subsystem of Generated by homology with MetaCyc database (JunGeng/Microbiota-D3), a genome-scale metabolic model of Streptococcus constellatus subsp. constellatus. It holds 4 reactions and 1 gene.

1. 12alpha-hydroxy-3-oxochol-4,6-dien-24-oyl-CoA 6-reductase, EC 1.3.1.114
   12alpha-hydroxy-3-oxochol-4,6-dien-24-oyl-CoA + NADH + H+ -> 12alpha-hydroxy-3-oxochol-4-en-24-oyl-CoA + NAD+  (system)
   Genes: I6J13_RS08040 [WP_006270180.1]

2. 12alpha-hydroxy-3-oxochol-4-en-24-oyl-CoA 4-reductase, EC 1.3.1.114
   12alpha-hydroxy-3-oxochol-4-en-24-oyl-CoA + NADH + H+ -> 12alpha-hydroxy-3-oxocholan-24-oyl-CoA + NAD+  (system)
   Genes: I6J13_RS08040 [WP_006270180.1]

3. 3-oxochol-4,6-dien-24-oyl-CoA 6-reductase, EC 1.3.1.114
   3-oxochol-4,6-dien-24-oyl-CoA + NADH + H+ -> 3-oxochol-4-en-24-oyl-CoA + NAD+  (system)
   Genes: I6J13_RS08040 [WP_006270180.1]

4. 3-oxochol-4-en-24-oyl-CoA 4-reductase, EC 1.3.1.114
   3-oxochol-4-en-24-oyl-CoA + NADH + H+ -> 3-oxocholan-24-oyl-CoA + NAD+  (system)
   Genes: I6J13_RS08040 [WP_006270180.1]